Glycine, serine, alanine, and threonine metabolism in Escherichia coli KTE132
Subsystem of AGORA2 Escherichia coli KTE132, a genome-scale metabolic model of Escherichia coli KTE132, version 2.01. It holds 22 reactions and 37 genes.

1. Aminoacetone:Oxygen Oxidoreductase (Deaminating) (Flavin-Containing) (AACTOOR), EC 1.4.3.21, 1.4.3.4, 1.4.3.6
   ammonioacetone + H2O + O2 -> Hydrogen peroxide + methylglyoxal + Ammonium  (cytosol)
   Genes: A1YI_RS13925

2. O3-Acetyl-L-serine acetate-lyase (adding 3,4-dihydroxypyridin-1-yl) (ALSAR)
   3,4-Dihydroxypyridine + O-Acetyl-L-serine <-> 3-(3,4-Dihydroxypyridin-1-yl)-L-alanine + Acetate + 2 H+  (cytosol)
   Genes: A1YI_RS05235 or WP_000066002.1

3. aspartate kinase, irreversible (ASPKi)
   L-aspartate + ATP -> 4-Phospho-L-aspartate + ADP  (cytosol)
   Genes: 1182716.3.50.peg or 1182716.3.5074.peg or 1182716.3.524.peg

4. aspartate-semialdehyde dehydrogenase (ASAD), EC 1.2.1.11
   L-Aspartate 4-semialdehyde + NADP+ + phosphate <-> 4-Phospho-L-aspartate + H+ + NADPH  (cytosol)
   Genes: 1182716.3.4510_2.peg

5. choline dehydrogenase (CHOLD), EC 1.1.1.-, 1.1.1.1
   Choline + NAD+ -> betaine aldehyde + H+ + NADH  (cytosol)
   Genes: A1YI_RS20020 or (A1YI_RS15410 or A1YI_RS13480 or WP_000737348.1 or A1YI_RS19955 or A1YI_RS01985 or A1YI_RS22230 or WP_000741518.1)

6. betaine-aldehyde dehydrogenase (BETALDHx), EC 1.2.1.8
   betaine aldehyde + H2O + NAD+ -> glycine betaine + 2 H+ + NADH  (cytosol)
   Genes: A1YI_RS20015

7. betaine-aldehyde dehydrogenase (BETALDHy), EC 1.2.1.8
   betaine aldehyde + H2O + NADP+ -> glycine betaine + 2 H+ + NADPH  (cytosol)
   Genes: A1YI_RS20015

8. homoserine dehydrogenase (NADH) (HSDx), EC 1.1.1.3
   L-homoserine + NAD+ <-> L-Aspartate 4-semialdehyde + H+ + NADH  (cytosol)
   Genes: 1182716.3.5074_1.peg or 1182716.3.524_1.peg

9. homoserine dehydrogenase (NADPH) (HSDy), EC 1.1.1.3
   L-homoserine + NADP+ <-> L-Aspartate 4-semialdehyde + H+ + NADPH  (cytosol)
   Genes: 1182716.3.5074.peg or 1182716.3.524.peg

10. homoserine kinase (HSK), EC 2.7.1.39
   ATP + L-homoserine -> ADP + H+ + O-phosphonato-L-homoserine(2-)  (cytosol)
   Genes: 1182716.3.525_6.peg

11. Threonine Synthase (THRS), EC 4.2.3.1
   H2O + O-phosphonato-L-homoserine(2-) -> phosphate + L-threonine  (cytosol)
   Genes: 1182716.3.526.peg

12. Threonine aldolase (THRAi)
   L-threonine -> Acetaldehyde + Glycine  (cytosol)
   Genes: 1182716.3.1468.peg

13. glycine-cleavage complex (GCCa), EC 1.4.4.2
   Glycine + H+ + Lipoylprotein -> S-Aminomethyldihydrolipoylprotein + CO2  (cytosol)
   Genes: A1YI_RS05845

14. glycine cleavage complex (GCCb), EC 2.1.2.10
   S-Aminomethyldihydrolipoylprotein + 5,6,7,8-Tetrahydrofolate -> Dihydrolipolprotein + 5,10-Methylenetetrahydrofolate + Ammonium  (cytosol)
   Genes: (A1YI_RS05840 and A1YI_RS05835) or (A1YI_RS07975 or WP_001028612.1)

15. glycine-cleavage complex (GCCc), EC 1.8.1.4
   Dihydrolipolprotein + NAD+ -> H+ + Lipoylprotein + NADH  (cytosol)
   Genes: A1YI_RS21045 or (A1YI_RS05845 and A1YI_RS05840) or (unknown gene and A1YI_RS05840 and unknown gene)

16. Glycine Hydroxymethyltransferase, Reversible (GHMT2r), EC 2.1.2.1
   L-serine + 5,6,7,8-Tetrahydrofolate <-> Glycine + H2O + 5,10-Methylenetetrahydrofolate  (cytosol)
   Genes: 1182716.3.3508.peg

17. glycine C-acetyltransferase (GLYAT), EC 2.3.1.29
   Acetyl-CoA + Glycine <-> L-2-amino-3-oxobutanoic acid + CoA  (cytosol)
   Genes: 1182716.3.4028_5.peg or 1182716.3.4730_4.peg

18. L-threonine dehydrogenase (THRD), EC 1.1.1.103
   NAD+ + L-threonine -> L-2-amino-3-oxobutanoic acid + H+ + NADH  (cytosol)
   Genes: 1182716.3.4729.peg

19. L-Threonine Deaminase (THRD_L), EC 4.3.1.19
   L-threonine -> 2-Oxobutanoate + Ammonium  (cytosol)
   Genes: 1182716.3.4182_2.peg or 1182716.3.4903_3.peg

20. Phosphoserine Transaminase (PSERT), EC 2.6.1.52
   3-phosphonatooxypyruvate(3-) + L-glutamate -> 2-Oxoglutarate + O-Phospho-L-serine  (cytosol)
   Genes: 1182716.3.1506_2.peg

21. Phosphoserine Phosphatase (L-Serine) (PSP_L), EC 3.1.3.3
   H2O + O-Phospho-L-serine -> phosphate + L-serine  (cytosol)
   Genes: 1182716.3.508_4.peg

22. d_Serine deaminase (SERD_D), EC 4.3.1.18
   D-serine -> Ammonium + Pyruvate  (cytosol)
   Genes: A1YI_RS08600 or WP_000426427.1

Genes: A1YI_RS13925, A1YI_RS05235, WP_000066002.1, 1182716.3.4510_2.peg, 1182716.3.50.peg, 1182716.3.5074.peg, 1182716.3.524.peg, A1YI_RS20015, A1YI_RS20020, A1YI_RS15410, A1YI_RS13480, WP_000737348.1, A1YI_RS19955, A1YI_RS01985, A1YI_RS22230, WP_000741518.1, A1YI_RS05845, A1YI_RS05840, A1YI_RS05835, A1YI_RS07975, WP_001028612.1, A1YI_RS21045, 1182716.3.3508.peg, 1182716.3.4028_5.peg, 1182716.3.4730_4.peg, 1182716.3.5074_1.peg, 1182716.3.524_1.peg, 1182716.3.525_6.peg, 1182716.3.1506_2.peg, 1182716.3.508_4.peg, A1YI_RS08600, WP_000426427.1, 1182716.3.1468.peg, 1182716.3.4729.peg, 1182716.3.4182_2.peg, 1182716.3.4903_3.peg, 1182716.3.526.peg